Path2Models BMID000000140578: Pantothenate and CoA biosynthesis
Organism: Mycobacterium sp. (strain Spyr1)
19 reactions and 19 genes.
The model assigns no subsystems; reactions are grouped by the KEGG pathway of their KEGG reaction, so a group may be only a fragment of its pathway. Arrows are two-way because the pipeline did not curate directions.

reaction | equation | compartment | EC | gene rule | PMID
MNXR392_i: pyruvate:pyruvate acetaldehydetransferase (decarboxylating) | H(+) + 2 pyruvate ⇌ CO(2) + 2-acetyllactate | intracellular | 2.2.1.6, 4.1.3.18 | Mspyr1_09290 or Mspyr1_35830 or Mspyr1_35840 | -
MNXR3145_i: 2,3-Dihydroxy-3-methylbutanoate:NADP+ oxidoreductase (isomerizing) | H(+) + 2-acetyllactate + NADPH ⇌ NADP(+) + 2,3-dihydroxy-3-methylbutanoate | intracellular | 1.1.1.86 | Mspyr1_35820 | -
MNXR1535_i: 2,3-Dihydroxy-3-methylbutanoate hydro-lyase | 2,3-dihydroxy-3-methylbutanoate ⇌ H2O + 3-methyl-2-oxobutanoate | intracellular | 4.2.1.9 | Mspyr1_02750 or Mspyr1_45910 | -
MNXR32586_i: L-Valine:2-oxoglutarate aminotransferase | 3-methyl-2-oxobutanoate + L-glutamate ⇌ L-valine zwitterion + 2-oxoglutarate | intracellular | 2.6.1.42, 2.6.1.6 | Mspyr1_22720 or Mspyr1_04960 | -
MNXR3626_i: 5,10-Methylenetetrahydrofolate:3-methyl-2-oxobutanoate hydroxymethyltransferase | (6R)-5,10-methylenetetrahydrofolate + H2O + 3-methyl-2-oxobutanoate ⇌ (6S)-5,6,7,8-tetrahydrofolate + 2-dehydropantoate | intracellular | 2.1.2.11 | Mspyr1_22470 | -
MNXR1788_i: (R)-Pantoate:NADP+ 2-oxidoreductase | H(+) + NADPH + 2-dehydropantoate ⇌ NADP(+) + (R)-pantoate | intracellular | 1.1.1.169 | Mspyr1_02260 | -
MNXR4088_i: (R)-Pantoate:beta-alanine ligase (AMP-forming) | H(+) + diphosphate(3-) + AMP + (R)-pantothenate ⇌ beta-alanine zwitterion + ATP + (R)-pantoate | intracellular | 6.3.2.1 | Mspyr1_47470 | -
MNXR855_i: L-aspartate 1-carboxy-lyase (beta-alanine-forming) | H(+) + L-aspartate(1-) ⇌ CO(2) + beta-alanine zwitterion | intracellular | 4.1.1.11, 4.1.1.15 | Mspyr1_43520 or Mspyr1_47460 | -
MNXR6078_i: Pantothenate amidohydrolase | H2O + (R)-pantothenate ⇌ beta-alanine zwitterion + (R)-pantoate | intracellular | 3.5.1.22 | Mspyr1_47470 | -
MNXR4382_i: N-[(R)-4'-Phosphopantothenoyl]-L-cysteine carboxy-lyase | H(+) + N-[(R)-4-phosphonatopantothenoyl]-L-cysteinate ⇌ CO(2) + D-pantetheine 4'-phosphate | intracellular | 4.1.1.36 | Mspyr1_30790 | -
MNXR5843_i: ATP:pantothenate 4'-phosphotransferase | H(+) + D-pantetheine 4'-phosphate + ADP ⇌ pantetheine + ATP | intracellular | 2.7.1.33, 2.7.1.34 | Mspyr1_14820 or Mspyr1_47450 | -
MNXR4514_i: ATP:pantetheine-4'-phosphate adenylyltransferase | H(+) + ATP + D-pantetheine 4'-phosphate ⇌ diphosphate(3-) + 3'-dephospho-CoA(2-) | intracellular | 2.7.7.3 | Mspyr1_35390 | -
MNXR1772_i: ATP:dephospho-CoA 3'-phosphotransferase | H(+) + CoA + ADP ⇌ ATP + 3'-dephospho-CoA(2-) | intracellular | 2.7.1.24 | Mspyr1_29020 | -
MNXR1773_i: Dephospho-CoA nucleotidohydrolase | H2O + 3'-dephospho-CoA(2-) ⇌ 2 H(+) + AMP + D-pantetheine 4'-phosphate | intracellular | 3.6.1.9 | Mspyr1_35390 | -
MNXR4401_i: (R)-4'-Phosphopantothenate:L-cysteine ligase | H(+) + diphosphate(3-) + AMP + N-[(R)-4-phosphonatopantothenoyl]-L-cysteinate ⇌ ATP + (R)-4'-phosphopantothenate + L-cysteine zwitterion | intracellular | 6.3.2.5 | Mspyr1_30790 | -
MNXR4400_i: (R)-4'-Phosphopantothenate:L-cysteine ligase | (R)-4'-phosphopantothenate + L-cysteine zwitterion + CTP(3-) ⇌ H(+) + diphosphate(3-) + CMP + N-[(R)-4-phosphonatopantothenoyl]-L-cysteinate | intracellular | 6.3.2.5 | Mspyr1_30790 | -
MNXR15661_i: ATP:pantothenate 4'-phosphotransferase | H(+) + N-[(R)-4-phosphonatopantothenoyl]-L-cysteinate + ADP ⇌ ATP + N-[(R)-pantothenoyl]-L-cysteinate | intracellular | 2.7.1.33 | Mspyr1_14820 or Mspyr1_47450 | -
MNXR4362_i: ATP:pantothenate 4'-phosphotransferase | H(+) + (R)-4'-phosphopantothenate + ADP ⇌ ATP + (R)-pantothenate | intracellular | 2.7.1.33 | Mspyr1_14820 or Mspyr1_47450 | -
MNXR35618_i: CoA:apo-[acyl-carrier-protein] pantetheinephosphotransferase | CoA + apo-[acyl-carrier protein] ⇌ adenosine 3',5'-bisphosphate + holo-[acyl-carrier protein] | intracellular | 2.7.8.-, 2.7.8.7 | Mspyr1_19600 | -